Cholesterol metabolism in Streptococcus agalactiae CCUG 47293
Subsystem of AGORA2 Streptococcus agalactiae CCUG 47293, a genome-scale metabolic model of Streptococcus agalactiae CCUG 47293, version 2.01. It holds 4 reactions and 3 genes.

1. Dimethylallyltranstransferase, EC 2.5.1.1
   Dimethylallyl diphosphate + Isopentenyl diphosphate → Geranyl diphosphate + Diphosphate  (cytosol)
   Genes: unknown genes and SAG0076_RS114485

2. Geranyltranstransferase, EC 2.5.1.10
   Geranyl diphosphate + Isopentenyl diphosphate → Farnesyl diphosphate + Diphosphate  (cytosol)
   Genes: (SAG0076_RS114485 and unknown genes or SAG0076_RS114485

3. Farnesyltranstransferase, EC 2.5.1.29
   Farnesyl diphosphate + Isopentenyl diphosphate → 2-trans,6-trans,10-trans-geranylgeranyl diphosphate(3-) + Diphosphate  (cytosol)
   Genes: SAG0076_RS111355

4. Farnesyltranstransferase (Trans, Trans, Cis-Geranylgeranyl Diphosphate-Generating), EC 2.5.1.-
   Farnesyl diphosphate + Isopentenyl diphosphate → Diphosphate + trans,trans,cis-Geranylgeranyl diphosphate  (cytosol)
   Genes: SAG0076_RS111990